Purine and Pyrimidine Biosynthesis in Anaerobutyricum hallii DSM 3353
Subsystem of Eubacterium hallii DSM 3353 (cgj-tang/MAMBO_MCMC_run), a genome-scale metabolic model of Anaerobutyricum hallii DSM 3353. It holds 21 reactions and 26 genes.
The model file names no subsystems; reactions are grouped by the subsystem or pathway that their identifiers have in BiGG, VMH, KEGG or MetaCyc, so a group may be only a fragment of its pathway.

- L-aspartate(1-) + GTP + IMP => N6-(1,2-Dicarboxyethyl)-AMP + GDP + 2 H+ + phosphate in the cytosol. adenylosuccinate synthase (EC 6.3.4.4), encoded by 411469.3.peg.1341 [g47].
- N6-(1,2-Dicarboxyethyl)-AMP <=> AMP + Fumarate in the cytosol. adenylsuccinate lyase (EC 4.3.2.2), encoded by 411469.3.peg.1339 [g46].
- (S)-2-[5-Amino-1-(5-phospho-D-ribosyl)imidazole-4-carboxamido]succinate <=> 5-Amino-1-(5-Phospho-D-ribosyl)imidazole-4-carboxamide + Fumarate in the cytosol. adenylosuccinate lyase (EC 4.3.2.2), encoded by 411469.3.peg.1339 [g46].
- 10-Formyltetrahydrofolate + 5-Amino-1-(5-Phospho-D-ribosyl)imidazole-4-carboxamide <=> 5-Formamido-1-(5-phospho-D-ribosyl)imidazole-4-carboxamide + 5,6,7,8-Tetrahydrofolate in the cytosol. phosphoribosylaminoimidazolecarboxamide formyltransferase (EC 2.1.2.3), encoded by 411469.3.peg.1124 [g56].
- H2O + IMP <=> 5-Formamido-1-(5-phospho-D-ribosyl)imidazole-4-carboxamide in the cytosol. IMP cyclohydrolase (EC 3.5.4.10), encoded by 411469.3.peg.1123 [g331].
- (S)-dihydroorotate + Fumarate => Orotate + Succinate in the cytosol. Fumarate dependent DHORD (EC 1.3.98.1), no gene assigned.
- L-aspartate(1-) + Carbamoyl phosphate => N-Carbamoyl-L-aspartate + H+ + phosphate in the cytosol. aspartate carbamoyltransferase (EC 2.1.3.2), encoded by 411469.3.peg.325 [g87].
- (S)-dihydroorotate + H2O <=> N-Carbamoyl-L-aspartate + H+ in the cytosol. dihydroorotase (EC 3.5.2.3), encoded by 411469.3.peg.1716 [g183].
- ATP + L-glutamine + H2O + UTP => ADP + CTP + L-glutamate(1-) + 2 H+ + phosphate in the cytosol. CTP synthase (glutamine) (EC 6.3.4.2), encoded by 411469.3.peg.2863 [g144].
- (S)-dihydroorotate + Ubiquinone-8 => Orotate + Ubiquinol-8 in the cytosol. dihydoorotic acid dehydrogenase (quinone8) (EC 1.3.5.2), encoded by 0000000.0.peg.1708 [g179] and 0000000.0.peg.1709 [g180].
- (S)-dihydroorotate + Menaquinone 8 => Menaquinol 8 + Orotate in the cytosol. dihydroorotic acid (menaquinone-8) (EC 1.3.5.2), encoded by 411469.3.peg.1708 [g181] and 411469.3.peg.1709 [g182].
- (S)-dihydroorotate + O2 => Hydrogen peroxide + Orotate in the cytosol. (S)-Dihydroorotateoxygen oxidoreductase (EC 1.3.3.1), encoded by 0000000.0.peg.1708 [g179] and 0000000.0.peg.1709 [g180].
- L-glutamine + H2O + 5-Phospho-alpha-D-ribose 1-diphosphate => L-glutamate(1-) + Diphosphate + 5-Phospho-beta-D-ribosylamine in the cytosol. glutamine phosphoribosyldiphosphate amidotransferase (EC 2.4.2.14), encoded by 411469.3.peg.1338 [g277].
- H2O + IMP + NAD+ => H+ + NADH + Xanthosine 5'-phosphate in the cytosol. IMP dehydrogenase (EC 1.1.1.205), encoded by 411469.3.peg.2650 [g332].
- ATP + L-glutamine + H2O + Xanthosine 5'-phosphate => AMP + L-glutamate(1-) + GMP + 2 H+ + Diphosphate in the cytosol. GMP synthase (EC 6.3.5.2), encoded by 411469.3.peg.351 [g296].
- dATP + GMP <=> dADP + GDP in the cytosol. guanylate kinase (GMPdATP) (EC 2.7.4.8), encoded by 0000000.0.peg.2084 [g165].
- H+ + Orotidine 5'-phosphate => CO2 + UMP in the cytosol. orotidine-5'-phosphate decarboxylase (EC 4.1.1.23), encoded by 411469.3.peg.1717 [g412].
- 5-amino-1-(5-phospho-D-ribosyl)imidazole-4-carboxylate + L-aspartate(1-) + ATP => (S)-2-[5-Amino-1-(5-phospho-D-ribosyl)imidazole-4-carboxamido]succinate + ADP + H+ + phosphate in the cytosol. phosphoribosylaminoimidazolesuccinocarboxamide synthase (EC 6.3.2.6), encoded by 411469.3.peg.891 [g477].
- ATP + N2-Formyl-N1-(5-phospho-D-ribosyl)glycinamide + L-glutamine + H2O => ADP + 2-(Formamido)-N1-(5-phospho-D-ribosyl)acetamidine + L-glutamate(1-) + H+ + phosphate in the cytosol. phosphoribosylformylglycinamidine synthase (EC 1.1.1.21), encoded by 411469.3.peg.2420 [g478].
- ATP + 2-(Formamido)-N1-(5-phospho-D-ribosyl)acetamidine => ADP + 5-amino-1-(5-phospho-D-ribosyl)imidazole + 2 H+ + phosphate in the cytosol. phosphoribosylaminoimidazole synthase (EC 6.3.3.1), encoded by 411469.3.peg.1719 [g475].
- alpha-D-Ribose 5-phosphate + uracil <=> H2O + Pseudouridine 5-phosphate in the cytosol. yUMP synthetase (EC 4.2.1.70), encoded by 0000000.0.peg.1152 [g609] and 0000000.0.peg.1700 [g610] and 0000000.0.peg.2076 [g611] and 0000000.0.peg.2080 [g612] and 0000000.0.peg.2606 [g613] and 0000000.0.peg.2846 [g614] and 0000000.0.peg.565 [g615].

Genes: 411469.3.peg.1339, 411469.3.peg.1341, 411469.3.peg.1124, 411469.3.peg.325, 411469.3.peg.2863, 0000000.0.peg.1708, 0000000.0.peg.1709, 411469.3.peg.1708, 411469.3.peg.1709, 411469.3.peg.1716, 0000000.0.peg.2084, 411469.3.peg.1338, 411469.3.peg.351, 411469.3.peg.1123, 411469.3.peg.2650, 411469.3.peg.1717, 411469.3.peg.1719, 411469.3.peg.891, 411469.3.peg.2420, 0000000.0.peg.1152, 0000000.0.peg.1700, 0000000.0.peg.2076, 0000000.0.peg.2080, 0000000.0.peg.2606, 0000000.0.peg.2846, 0000000.0.peg.565